target_model_Cluster23_nrps_ladderane (kaist-sbml/gem): Cell Envelope Biosynthesis (part 2 of 3)
Organism: an organism or community that the file does not name
232 reactions and 86 genes.

reaction | equation | compartment | EC | gene rule | PMID
EARi120x: enoyl-[acyl-carrier-protein] reductase (NADH) (iso-C12:0) | trans-isododec-2-enoyl-[acyl-carrier protein] + NADH + H+ → NAD+ + Isododecanoyl-ACP (iso-C12:0ACP) | cytoplasm | - | SVEN_RS07100 or SVEN_RS30705 | -
3OASi140: 3-oxoacyl-[acyl-carrier-protein] synthase (iso-C14:0) | H+ + Malonyl-[acyl-carrier protein] + Isododecanoyl-ACP (iso-C12:0ACP) → 3-Oxoisotetradecanoyl-[acyl-carrier protein] + CO2 + acyl carrier protein | cytoplasm | - | SVEN_RS10855 or SVEN_RS30915 or SVEN_RS33660 or SVEN_RS30710 or SVEN_RS10855 or SVEN_RS33655 or SVEN_RS30915 or SVEN_RS29670 or SVEN_RS33660 or SVEN_RS29650 or SVEN_RS30710 | -
3OARi140: 3-oxoacyl-[acyl-carrier-protein] reductase (iso-C14:0) | 3-Oxoisotetradecanoyl-[acyl-carrier protein] + NADPH + H+ ⇌ (R)-3-Hydroxyisotetradecanoyl-[acyl-carrier protein] + NADP+ | cytoplasm | - | SVEN_RS05880 or SVEN_RS07770 or SVEN_RS07105 or SVEN_RS04390 or SVEN_RS30945 or SVEN_RS29680 or SVEN_RS08140 or SVEN_RS07770 or SVEN_RS08135 or SVEN_RS07105 or SVEN_RS09815 or SVEN_RS04390 or SVEN_RS14785 or SVEN_RS30945 or SVEN_RS09090 or SVEN_RS10985 or SVEN_RS02390 or SVEN_RS29170 or SVEN_RS26830 or SVEN_RS30320 or SVEN_RS07245 or SVEN_RS29625 or SVEN_RS24335 or SVEN_RS20315 or SVEN_RS04390 or SVEN_RS10985 or SVEN_RS02390 or SVEN_RS30320 | -
3HADi140: 3-hydroxyacyl-[acyl-carrier-protein] dehydratase (iso-C14:0) | (R)-3-Hydroxyisotetradecanoyl-[acyl-carrier protein] → trans-isoetradec-2-enoyl-[acyl-carrier protein] + H2O | cytoplasm | - | - | -
EARi140x: enoyl-[acyl-carrier-protein] reductase (NADH) (iso-C14:0) | H+ + NADH + trans-isoetradec-2-enoyl-[acyl-carrier protein] → NAD+ + Isomyristoyl-ACP (iso-C14:0ACP) | cytoplasm | - | SVEN_RS07100 or SVEN_RS30705 | -
3OASi160: 3-oxoacyl-[acyl-carrier-protein] synthase (iso-C16:0) | H+ + Isomyristoyl-ACP (iso-C14:0ACP) + Malonyl-[acyl-carrier protein] → 3-Oxoisohexadecanoyl-[acyl-carrier protein] + CO2 + acyl carrier protein | cytoplasm | - | SVEN_RS10855 or SVEN_RS30915 or SVEN_RS33660 or SVEN_RS30710 or SVEN_RS10855 or SVEN_RS33655 or SVEN_RS30915 or SVEN_RS29670 or SVEN_RS33660 or SVEN_RS29650 or SVEN_RS30710 | -
3OARi160: 3-oxoacyl-[acyl-carrier-protein] reductase (iso-C16:0) | H+ + 3-Oxoisohexadecanoyl-[acyl-carrier protein] + NADPH ⇌ R-3-hydroxyisopalmitoyl-[acyl-carrier protein] + NADP+ | cytoplasm | - | SVEN_RS05880 or SVEN_RS07770 or SVEN_RS07105 or SVEN_RS04390 or SVEN_RS30945 or SVEN_RS29680 or SVEN_RS08140 or SVEN_RS07770 or SVEN_RS08135 or SVEN_RS07105 or SVEN_RS09815 or SVEN_RS04390 or SVEN_RS14785 or SVEN_RS30945 or SVEN_RS09090 or SVEN_RS10985 or SVEN_RS02390 or SVEN_RS29170 or SVEN_RS26830 or SVEN_RS30320 or SVEN_RS07245 or SVEN_RS29625 or SVEN_RS24335 or SVEN_RS20315 or SVEN_RS04390 or SVEN_RS10985 or SVEN_RS02390 or SVEN_RS30320 | -
3HADi160: 3-hydroxyacyl-[acyl-carrier-protein] dehydratase (iso-C16:0) | R-3-hydroxyisopalmitoyl-[acyl-carrier protein] → H2O + trans-isohexadec-2-enoyl-[acyl-carrier protein] | cytoplasm | - | - | -
EARi160x: enoyl-[acyl-carrier-protein] reductase (NADH) (iso-C16:0) | H+ + trans-isohexadec-2-enoyl-[acyl-carrier protein] + NADH → NAD+ + Isopalmitoyl-ACP (iso-C16:0ACP) | cytoplasm | - | SVEN_RS07100 or SVEN_RS30705 | -
3OASi180: 3-oxoacyl-[acyl-carrier-protein] synthase (iso-C18:0) | H+ + Malonyl-[acyl-carrier protein] + Isopalmitoyl-ACP (iso-C16:0ACP) → 3-Oxoisooctadecanoyl-[acyl-carrier protein] + CO2 + acyl carrier protein | cytoplasm | - | SVEN_RS10855 or SVEN_RS30915 or SVEN_RS33660 or SVEN_RS30710 or SVEN_RS10855 or SVEN_RS33655 or SVEN_RS30915 or SVEN_RS29670 or SVEN_RS33660 or SVEN_RS29650 or SVEN_RS30710 | -
3OARi180: 3-oxoacyl-[acyl-carrier-protein] reductase (iso-C18:0) | 3-Oxoisooctadecanoyl-[acyl-carrier protein] + NADPH + H+ ⇌ NADP+ + (R)-3-Hydroxyisooctadecanoyl-[acyl-carrier protein] | cytoplasm | - | SVEN_RS05880 or SVEN_RS07770 or SVEN_RS07105 or SVEN_RS04390 or SVEN_RS30945 or SVEN_RS29680 or SVEN_RS08140 or SVEN_RS07770 or SVEN_RS08135 or SVEN_RS07105 or SVEN_RS09815 or SVEN_RS04390 or SVEN_RS14785 or SVEN_RS30945 or SVEN_RS09090 or SVEN_RS10985 or SVEN_RS02390 or SVEN_RS29170 or SVEN_RS26830 or SVEN_RS30320 or SVEN_RS07245 or SVEN_RS29625 or SVEN_RS24335 or SVEN_RS20315 or SVEN_RS04390 or SVEN_RS10985 or SVEN_RS02390 or SVEN_RS30320 | -
EARi160y: enoyl-[acyl-carrier-protein] reductase (NADPH) (iso-C16:0) | H+ + NADPH + trans-isohexadec-2-enoyl-[acyl-carrier protein] → NADP+ + Isopalmitoyl-ACP (iso-C16:0ACP) | cytoplasm | - | SVEN_RS07100 or SVEN_RS30705 | -
EARi140y: enoyl-[acyl-carrier-protein] reductase (NADPH) (iso-C14:0) | H+ + trans-isoetradec-2-enoyl-[acyl-carrier protein] + NADPH → Isomyristoyl-ACP (iso-C14:0ACP) + NADP+ | cytoplasm | - | SVEN_RS07100 or SVEN_RS30705 | -
EARi120y: enoyl-[acyl-carrier-protein] reductase (NADPH) (iso-C12:0) | H+ + trans-isododec-2-enoyl-[acyl-carrier protein] + NADPH → Isododecanoyl-ACP (iso-C12:0ACP) + NADP+ | cytoplasm | - | SVEN_RS07100 or SVEN_RS30705 | -
EARi100y: enoyl-[acyl-carrier-protein] reductase (NADPH) (iso-C10:0) | trans-isodec-2-enoyl-[acyl-carrier protein] + NADPH + H+ → NADP+ + Isodecanoyl-ACP (iso-C10:0ACP) | cytoplasm | - | SVEN_RS07100 or SVEN_RS30705 | -
EARi80y: enoyl-[acyl-carrier-protein] reductase (NADPH) (iso-C8:0) | H+ + NADPH + trans-isooct-2-enoyl-[acyl-carrier protein] → NADP+ + Isooctanoyl-ACP (iso-C8:0ACP) | cytoplasm | - | SVEN_RS07100 or SVEN_RS30705 | -
EARi60y: enoyl-[acyl-carrier-protein] reductase (NADPH) (iso-C6:0) | H+ + trans-isohex-2-enoyl-[acyl-carrier protein] + NADPH → NADP+ + Isohexanoyl-ACP (iso-C6:0ACP) | cytoplasm | - | SVEN_RS07100 or SVEN_RS30705 | -
3OASi70: 3-oxoacyl-[acyl-carrier-protein] synthase (iso-C7:0) | H+ + Malonyl-[acyl-carrier protein] + Isovaleryl-ACP (iso-C5:0ACP) → 3-Oxoisoheptanoyl-[acyl-carrier protein] + CO2 + acyl carrier protein | cytoplasm | - | SVEN_RS10855 or SVEN_RS30915 or SVEN_RS33660 or SVEN_RS30710 or SVEN_RS10855 or SVEN_RS33655 or SVEN_RS30915 or SVEN_RS29670 or SVEN_RS33660 or SVEN_RS29650 or SVEN_RS30710 | -
3OARi70: 3-oxoacyl-[acyl-carrier-protein] reductase (iso-C7:0) | H+ + 3-Oxoisoheptanoyl-[acyl-carrier protein] + NADPH ⇌ (R)-3-Hydroxyisoheptanoyl-[acyl-carrier protein] + NADP+ | cytoplasm | - | SVEN_RS05880 or SVEN_RS07770 or SVEN_RS07105 or SVEN_RS04390 or SVEN_RS30945 or SVEN_RS29680 or SVEN_RS08140 or SVEN_RS07770 or SVEN_RS08135 or SVEN_RS07105 or SVEN_RS09815 or SVEN_RS04390 or SVEN_RS14785 or SVEN_RS30945 or SVEN_RS09090 or SVEN_RS10985 or SVEN_RS02390 or SVEN_RS29170 or SVEN_RS26830 or SVEN_RS30320 or SVEN_RS07245 or SVEN_RS29625 or SVEN_RS24335 or SVEN_RS20315 or SVEN_RS04390 or SVEN_RS10985 or SVEN_RS02390 or SVEN_RS30320 | -
3HADi70: 3-hydroxyacyl-[acyl-carrier-protein] dehydratase (iso-C7:0) | (R)-3-Hydroxyisoheptanoyl-[acyl-carrier protein] → H2O + trans-isohep-2-enoyl-[acyl-carrier protein] | cytoplasm | - | - | -
EARi70x: enoyl-[acyl-carrier-protein] reductase (NADH) (iso-C7:0) | H+ + trans-isohep-2-enoyl-[acyl-carrier protein] + NADH → NAD+ + Isoheptanoyl-ACP (iso-C7:0ACP) | cytoplasm | - | SVEN_RS07100 or SVEN_RS30705 | -
3OASi90: 3-oxoacyl-[acyl-carrier-protein] synthase (iso-C9:0) | Malonyl-[acyl-carrier protein] + H+ + Isoheptanoyl-ACP (iso-C7:0ACP) → CO2 + acyl carrier protein + 3-Oxoisononanoyl-[acyl-carrier protein] | cytoplasm | - | SVEN_RS10855 or SVEN_RS30915 or SVEN_RS33660 or SVEN_RS30710 or SVEN_RS10855 or SVEN_RS33655 or SVEN_RS30915 or SVEN_RS29670 or SVEN_RS33660 or SVEN_RS29650 or SVEN_RS30710 | -
3OARi90: 3-oxoacyl-[acyl-carrier-protein] reductase (iso-C9:0) | 3-Oxoisononanoyl-[acyl-carrier protein] + NADPH + H+ ⇌ NADP+ + (R)-3-Hydroxyisononanoyl-[acyl-carrier protein] | cytoplasm | - | SVEN_RS05880 or SVEN_RS07770 or SVEN_RS07105 or SVEN_RS04390 or SVEN_RS30945 or SVEN_RS29680 or SVEN_RS08140 or SVEN_RS07770 or SVEN_RS08135 or SVEN_RS07105 or SVEN_RS09815 or SVEN_RS04390 or SVEN_RS14785 or SVEN_RS30945 or SVEN_RS09090 or SVEN_RS10985 or SVEN_RS02390 or SVEN_RS29170 or SVEN_RS26830 or SVEN_RS30320 or SVEN_RS07245 or SVEN_RS29625 or SVEN_RS24335 or SVEN_RS20315 or SVEN_RS04390 or SVEN_RS10985 or SVEN_RS02390 or SVEN_RS30320 | -
3HADi90: 3-hydroxyacyl-[acyl-carrier-protein] dehydratase (iso-C9:0) | (R)-3-Hydroxyisononanoyl-[acyl-carrier protein] → trans-isonon-2-enoyl-[acyl-carrier protein] + H2O | cytoplasm | - | - | -
EARi90x: enoyl-[acyl-carrier-protein] reductase (NADH) (iso-C9:0) | NADH + trans-isonon-2-enoyl-[acyl-carrier protein] + H+ → NAD+ + Isononanoyl-ACP (iso-C9:0ACP) | cytoplasm | - | SVEN_RS07100 or SVEN_RS30705 | -
3OASi110: 3-oxoacyl-[acyl-carrier-protein] synthase (iso-C11:0) | H+ + Malonyl-[acyl-carrier protein] + Isononanoyl-ACP (iso-C9:0ACP) → 3-Oxoisoundecanoyl-[acyl-carrier protein] + CO2 + acyl carrier protein | cytoplasm | - | SVEN_RS10855 or SVEN_RS30915 or SVEN_RS33660 or SVEN_RS30710 or SVEN_RS10855 or SVEN_RS33655 or SVEN_RS30915 or SVEN_RS29670 or SVEN_RS33660 or SVEN_RS29650 or SVEN_RS30710 | -
3OARi110: 3-oxoacyl-[acyl-carrier-protein] reductase (iso-C11:0) | H+ + NADPH + 3-Oxoisoundecanoyl-[acyl-carrier protein] ⇌ NADP+ + (R)-3-Hydroxyisoundecanoyl-[acyl-carrier protein] | cytoplasm | - | SVEN_RS05880 or SVEN_RS07770 or SVEN_RS07105 or SVEN_RS04390 or SVEN_RS30945 or SVEN_RS29680 or SVEN_RS08140 or SVEN_RS07770 or SVEN_RS08135 or SVEN_RS07105 or SVEN_RS09815 or SVEN_RS04390 or SVEN_RS14785 or SVEN_RS30945 or SVEN_RS09090 or SVEN_RS10985 or SVEN_RS02390 or SVEN_RS29170 or SVEN_RS26830 or SVEN_RS30320 or SVEN_RS07245 or SVEN_RS29625 or SVEN_RS24335 or SVEN_RS20315 or SVEN_RS04390 or SVEN_RS10985 or SVEN_RS02390 or SVEN_RS30320 | -
3HADi110: 3-hydroxyacyl-[acyl-carrier-protein] dehydratase (iso-C11:0) | (R)-3-Hydroxyisoundecanoyl-[acyl-carrier protein] → H2O + trans-isoundec-2-enoyl-[acyl-carrier protein] | cytoplasm | - | - | -
EARi110x: enoyl-[acyl-carrier-protein] reductase (NADH) (iso-C11:0) | H+ + trans-isoundec-2-enoyl-[acyl-carrier protein] + NADH → Isoundecanoyl-ACP (iso-C11:0ACP) + NAD+ | cytoplasm | - | SVEN_RS07100 or SVEN_RS30705 | -
3OASi130: 3-oxoacyl-[acyl-carrier-protein] synthase (iso-C13:0) | H+ + Isoundecanoyl-ACP (iso-C11:0ACP) + Malonyl-[acyl-carrier protein] → 3-Oxoisotridecanoyl-[acyl-carrier protein] + CO2 + acyl carrier protein | cytoplasm | - | SVEN_RS10855 or SVEN_RS30915 or SVEN_RS33660 or SVEN_RS30710 or SVEN_RS10855 or SVEN_RS33655 or SVEN_RS30915 or SVEN_RS29670 or SVEN_RS33660 or SVEN_RS29650 or SVEN_RS30710 | -
3OARi130: 3-oxoacyl-[acyl-carrier-protein] reductase (iso-C13:0) | H+ + 3-Oxoisotridecanoyl-[acyl-carrier protein] + NADPH ⇌ (R)-3-Hydroxyisotridecanoyl-[acyl-carrier protein] + NADP+ | cytoplasm | - | SVEN_RS05880 or SVEN_RS07770 or SVEN_RS07105 or SVEN_RS04390 or SVEN_RS30945 or SVEN_RS29680 or SVEN_RS08140 or SVEN_RS07770 or SVEN_RS08135 or SVEN_RS07105 or SVEN_RS09815 or SVEN_RS04390 or SVEN_RS14785 or SVEN_RS30945 or SVEN_RS09090 or SVEN_RS10985 or SVEN_RS02390 or SVEN_RS29170 or SVEN_RS26830 or SVEN_RS30320 or SVEN_RS07245 or SVEN_RS29625 or SVEN_RS24335 or SVEN_RS20315 or SVEN_RS04390 or SVEN_RS10985 or SVEN_RS02390 or SVEN_RS30320 | -
3HADi130: 3-hydroxyacyl-[acyl-carrier-protein] dehydratase (iso-C13:0) | (R)-3-Hydroxyisotridecanoyl-[acyl-carrier protein] → H2O + trans-isotridec-2-enoyl-[acyl-carrier protein] | cytoplasm | - | - | -
EARi130x: enoyl-[acyl-carrier-protein] reductase (NADH) (iso-C13:0) | H+ + trans-isotridec-2-enoyl-[acyl-carrier protein] + NADH → NAD+ + Isotridecanoyl-ACP (iso-C13:0ACP) | cytoplasm | - | SVEN_RS07100 or SVEN_RS30705 | -
3OASi150: 3-oxoacyl-[acyl-carrier-protein] synthase (iso-C15:0) | H+ + Isotridecanoyl-ACP (iso-C13:0ACP) + Malonyl-[acyl-carrier protein] → 3-Oxoisopentadecanoyl-[acyl-carrier protein] + acyl carrier protein + CO2 | cytoplasm | - | SVEN_RS10855 or SVEN_RS30915 or SVEN_RS33660 or SVEN_RS30710 or SVEN_RS10855 or SVEN_RS33655 or SVEN_RS30915 or SVEN_RS29670 or SVEN_RS33660 or SVEN_RS29650 or SVEN_RS30710 | -
3OARi150: 3-oxoacyl-[acyl-carrier-protein] reductase (iso-C15:0) | H+ + NADPH + 3-Oxoisopentadecanoyl-[acyl-carrier protein] ⇌ NADP+ + (R)-3-Hydroxyisopentadecanoyl-[acyl-carrier protein] | cytoplasm | - | SVEN_RS05880 or SVEN_RS07770 or SVEN_RS07105 or SVEN_RS04390 or SVEN_RS30945 or SVEN_RS29680 or SVEN_RS08140 or SVEN_RS07770 or SVEN_RS08135 or SVEN_RS07105 or SVEN_RS09815 or SVEN_RS04390 or SVEN_RS14785 or SVEN_RS30945 or SVEN_RS09090 or SVEN_RS10985 or SVEN_RS02390 or SVEN_RS29170 or SVEN_RS26830 or SVEN_RS30320 or SVEN_RS07245 or SVEN_RS29625 or SVEN_RS24335 or SVEN_RS20315 or SVEN_RS04390 or SVEN_RS10985 or SVEN_RS02390 or SVEN_RS30320 | -
3HADi150: 3-hydroxyacyl-[acyl-carrier-protein] dehydratase (iso-C15:0) | (R)-3-Hydroxyisopentadecanoyl-[acyl-carrier protein] → H2O + trans-isopentadec-2-enoyl-[acyl-carrier protein] | cytoplasm | - | - | -
EARi150x: enoyl-[acyl-carrier-protein] reductase (NADH) (iso-C15:0) | H+ + NADH + trans-isopentadec-2-enoyl-[acyl-carrier protein] → NAD+ + Isopentadecanoyl-ACP (iso-C15:0ACP) | cytoplasm | - | SVEN_RS07100 or SVEN_RS30705 | -
3OASi170: 3-oxoacyl-[acyl-carrier-protein] synthase (iso-C17:0) | Malonyl-[acyl-carrier protein] + H+ + Isopentadecanoyl-ACP (iso-C15:0ACP) → CO2 + acyl carrier protein + 3-Oxoisoheptadecanoyl-[acyl-carrier protein] | cytoplasm | - | SVEN_RS10855 or SVEN_RS30915 or SVEN_RS33660 or SVEN_RS30710 or SVEN_RS10855 or SVEN_RS33655 or SVEN_RS30915 or SVEN_RS29670 or SVEN_RS33660 or SVEN_RS29650 or SVEN_RS30710 | -
3OARi170: 3-oxoacyl-[acyl-carrier-protein] reductase (iso-C17:0) | 3-Oxoisoheptadecanoyl-[acyl-carrier protein] + NADPH + H+ ⇌ (R)-3-Hydroxyisoheptadecanoyl-[acyl-carrier protein] + NADP+ | cytoplasm | - | SVEN_RS05880 or SVEN_RS07770 or SVEN_RS07105 or SVEN_RS04390 or SVEN_RS30945 or SVEN_RS29680 or SVEN_RS08140 or SVEN_RS07770 or SVEN_RS08135 or SVEN_RS07105 or SVEN_RS09815 or SVEN_RS04390 or SVEN_RS14785 or SVEN_RS30945 or SVEN_RS09090 or SVEN_RS10985 or SVEN_RS02390 or SVEN_RS29170 or SVEN_RS26830 or SVEN_RS30320 or SVEN_RS07245 or SVEN_RS29625 or SVEN_RS24335 or SVEN_RS20315 or SVEN_RS04390 or SVEN_RS10985 or SVEN_RS02390 or SVEN_RS30320 | -
3HADi170: 3-hydroxyacyl-[acyl-carrier-protein] dehydratase (iso-C17:0) | (R)-3-Hydroxyisoheptadecanoyl-[acyl-carrier protein] → H2O + trans-isoheptadec-2-enoyl-[acyl-carrier protein] | cytoplasm | - | - | -
EARi170x: enoyl-[acyl-carrier-protein] reductase (NADH) (iso-C17:0) | NADH + trans-isoheptadec-2-enoyl-[acyl-carrier protein] + H+ → Isoheptadecanoyl-ACP (iso-C17:0ACP) + NAD+ | cytoplasm | - | SVEN_RS07100 or SVEN_RS30705 | -
EARi170y: enoyl-[acyl-carrier-protein] reductase (NADPH) (iso-C17:0) | H+ + NADPH + trans-isoheptadec-2-enoyl-[acyl-carrier protein] → Isoheptadecanoyl-ACP (iso-C17:0ACP) + NADP+ | cytoplasm | - | SVEN_RS07100 or SVEN_RS30705 | -
EARi150y: enoyl-[acyl-carrier-protein] reductase (NADPH) (iso-C15:0) | H+ + trans-isopentadec-2-enoyl-[acyl-carrier protein] + NADPH → Isopentadecanoyl-ACP (iso-C15:0ACP) + NADP+ | cytoplasm | - | SVEN_RS07100 or SVEN_RS30705 | -
EARi130y: enoyl-[acyl-carrier-protein] reductase (NADPH) (iso-C13:0) | H+ + trans-isotridec-2-enoyl-[acyl-carrier protein] + NADPH → NADP+ + Isotridecanoyl-ACP (iso-C13:0ACP) | cytoplasm | - | SVEN_RS07100 or SVEN_RS30705 | -
EARi110y: enoyl-[acyl-carrier-protein] reductase (NADPH) (iso-C11:0) | H+ + NADPH + trans-isoundec-2-enoyl-[acyl-carrier protein] → Isoundecanoyl-ACP (iso-C11:0ACP) + NADP+ | cytoplasm | - | SVEN_RS07100 or SVEN_RS30705 | -
EARi90y: enoyl-[acyl-carrier-protein] reductase (NADPH) (iso-C9:0) | H+ + trans-isonon-2-enoyl-[acyl-carrier protein] + NADPH → Isononanoyl-ACP (iso-C9:0ACP) + NADP+ | cytoplasm | - | SVEN_RS07100 or SVEN_RS30705 | -
EARi70y: enoyl-[acyl-carrier-protein] reductase (NADPH) (iso-C7:0) | H+ + NADPH + trans-isohep-2-enoyl-[acyl-carrier protein] → NADP+ + Isoheptanoyl-ACP (iso-C7:0ACP) | cytoplasm | - | SVEN_RS07100 or SVEN_RS30705 | -
EAR170x: enoyl-[acyl-carrier-protein] reductase (NADH) (n-C17:0) | H+ + NADH + trans-heptadec-2-enoyl-[acyl-carrier protein] → Heptadecanoyl-ACP (n-C17:0ACP) + NAD+ | cytoplasm | - | SVEN_RS07100 or SVEN_RS30705 | -
EAR170y: enoyl-[acyl-carrier-protein] reductase (NADPH) (n-C17:0) | H+ + NADPH + trans-heptadec-2-enoyl-[acyl-carrier protein] → Heptadecanoyl-ACP (n-C17:0ACP) + NADP+ | cytoplasm | - | SVEN_RS07100 or SVEN_RS30705 | -
EAR180x: enoyl-[acyl-carrier-protein] reductase (NADH) (n-C18:0) | H+ + trans-octadec-2-enoyl-[acyl-carrier protein] + NADH → NAD+ + Octadecanoyl-ACP (n-C18:0ACP) | cytoplasm | 1.3.1.9 | SVEN_RS07100 or SVEN_RS30705 | -
EAR180y: enoyl-[acyl-carrier-protein] reductase (NADPH) (n-C18:0) | trans-octadec-2-enoyl-[acyl-carrier protein] + NADPH + H+ → Octadecanoyl-ACP (n-C18:0ACP) + NADP+ | cytoplasm | 1.3.1.10 | SVEN_RS07100 or SVEN_RS30705 | -
EAR181x: enoyl-[acyl-carrier-protein] reductase (NADH) (n-C18:1) | H+ + NADH + trans-3-cis-11-vacceoyl-[acyl-carrier protein] → NAD+ + cis-octadec-11-enoyl-[acyl-carrier protein] (n-C18:1) | cytoplasm | 1.3.1.9 | SVEN_RS07100 or SVEN_RS30705 | -
EAR181y: enoyl-[acyl-carrier-protein] reductase (NADPH) (n-C18:1) | NADPH + trans-3-cis-11-vacceoyl-[acyl-carrier protein] + H+ → NADP+ + cis-octadec-11-enoyl-[acyl-carrier protein] (n-C18:1) | cytoplasm | 1.3.1.10 | SVEN_RS07100 or SVEN_RS30705 | -
EAR40x: enoyl-[acyl-carrier-protein] reductase (NADH) (n-C4:0) | But-2-enoyl-[acyl-carrier protein] + NADH + H+ → NAD+ + Butyryl-ACP (n-C4:0ACP) | cytoplasm | 2.3.1.- | SVEN_RS07100 or SVEN_RS30705 | -
3OAS60: 3-oxoacyl-[acyl-carrier-protein] synthase (n-C6:0) | H+ + Malonyl-[acyl-carrier protein] + Butyryl-ACP (n-C4:0ACP) → CO2 + acyl carrier protein + 3-Oxohexanoyl-[acyl-carrier protein] | cytoplasm | 2.3.1.86 | SVEN_RS10855 or SVEN_RS30915 or SVEN_RS33660 or SVEN_RS30710 or SVEN_RS10855 or SVEN_RS33655 or SVEN_RS30915 or SVEN_RS29670 or SVEN_RS33660 or SVEN_RS29650 or SVEN_RS30710 | -
3OAR60: 3-oxoacyl-[acyl-carrier-protein] reductase (n-C6:0) | H+ + 3-Oxohexanoyl-[acyl-carrier protein] + NADPH ⇌ (R)-3-Hydroxyhexanoyl-[acyl-carrier protein] + NADP+ | cytoplasm | 1.1.1.100, 2.3.1.-, 2.3.1.85 | SVEN_RS05880 or SVEN_RS07770 or SVEN_RS07105 or SVEN_RS04390 or SVEN_RS30945 or SVEN_RS29680 or SVEN_RS08140 or SVEN_RS07770 or SVEN_RS08135 or SVEN_RS07105 or SVEN_RS09815 or SVEN_RS04390 or SVEN_RS14785 or SVEN_RS30945 or SVEN_RS09090 or SVEN_RS10985 or SVEN_RS02390 or SVEN_RS29170 or SVEN_RS26830 or SVEN_RS30320 or SVEN_RS07245 or SVEN_RS29625 or SVEN_RS24335 or SVEN_RS20315 or SVEN_RS04390 or SVEN_RS10985 or SVEN_RS02390 or SVEN_RS30320 | -
3HAD60: 3-hydroxyacyl-[acyl-carrier-protein] dehydratase (n-C6:0) | (R)-3-Hydroxyhexanoyl-[acyl-carrier protein] → H2O + trans-Hex-2-enoyl-[acyl-carrier protein] | cytoplasm | 2.3.1.-, 2.3.1.85, 2.3.1.86 | - | -
EAR60x: enoyl-[acyl-carrier-protein] reductase (NADH) (n-C6:0) | trans-Hex-2-enoyl-[acyl-carrier protein] + NADH + H+ → NAD+ + Hexanoyl-ACP (n-C6:0ACP) | cytoplasm | 2.3.1.- | SVEN_RS07100 or SVEN_RS30705 | -
3OAS80: 3-oxoacyl-[acyl-carrier-protein] synthase (n-C8:0) | H+ + Malonyl-[acyl-carrier protein] + Hexanoyl-ACP (n-C6:0ACP) → 3-Oxooctanoyl-[acyl-carrier protein] + CO2 + acyl carrier protein | cytoplasm | 2.3.1.86 | SVEN_RS10855 or SVEN_RS30915 or SVEN_RS33660 or SVEN_RS30710 or SVEN_RS10855 or SVEN_RS33655 or SVEN_RS30915 or SVEN_RS29670 or SVEN_RS33660 or SVEN_RS29650 or SVEN_RS30710 | -
3OAR80: 3-oxoacyl-[acyl-carrier-protein] reductase (n-C8:0) | H+ + 3-Oxooctanoyl-[acyl-carrier protein] + NADPH ⇌ NADP+ + (R)-3-Hydroxyoctanoyl-[acyl-carrier protein] | cytoplasm | 1.1.1.100, 2.3.1.-, 2.3.1.85 | SVEN_RS05880 or SVEN_RS07770 or SVEN_RS07105 or SVEN_RS04390 or SVEN_RS30945 or SVEN_RS29680 or SVEN_RS08140 or SVEN_RS07770 or SVEN_RS08135 or SVEN_RS07105 or SVEN_RS09815 or SVEN_RS04390 or SVEN_RS14785 or SVEN_RS30945 or SVEN_RS09090 or SVEN_RS10985 or SVEN_RS02390 or SVEN_RS29170 or SVEN_RS26830 or SVEN_RS30320 or SVEN_RS07245 or SVEN_RS29625 or SVEN_RS24335 or SVEN_RS20315 or SVEN_RS04390 or SVEN_RS10985 or SVEN_RS02390 or SVEN_RS30320 | -
3HAD80: 3-hydroxyacyl-[acyl-carrier-protein] dehydratase (n-C8:0) | (R)-3-Hydroxyoctanoyl-[acyl-carrier protein] → trans-Oct-2-enoyl-[acyl-carrier protein] + H2O | cytoplasm | 2.3.1.-, 2.3.1.85, 2.3.1.86 | - | -
EAR80x: enoyl-[acyl-carrier-protein] reductase (NADH) (n-C8:0) | trans-Oct-2-enoyl-[acyl-carrier protein] + H+ + NADH → NAD+ + Octanoyl-ACP (n-C8:0ACP) | cytoplasm | 2.3.1.- | SVEN_RS07100 or SVEN_RS30705 | -
3OAS100: 3-oxoacyl-[acyl-carrier-protein] synthase (n-C10:0) | H+ + Malonyl-[acyl-carrier protein] + Octanoyl-ACP (n-C8:0ACP) → CO2 + acyl carrier protein + 3-Oxodecanoyl-[acyl-carrier protein] | cytoplasm | 2.3.1.86 | SVEN_RS10855 or SVEN_RS30915 or SVEN_RS33660 or SVEN_RS30710 or SVEN_RS10855 or SVEN_RS33655 or SVEN_RS30915 or SVEN_RS29670 or SVEN_RS33660 or SVEN_RS29650 or SVEN_RS30710 | -
3OAR100: 3-oxoacyl-[acyl-carrier-protein] reductase (n-C10:0) | 3-Oxodecanoyl-[acyl-carrier protein] + NADPH + H+ ⇌ NADP+ + (R)-3-Hydroxydecanoyl-[acyl-carrier protein] | cytoplasm | 1.1.1.100, 2.3.1.-, 2.3.1.85 | SVEN_RS05880 or SVEN_RS07770 or SVEN_RS07105 or SVEN_RS04390 or SVEN_RS30945 or SVEN_RS29680 or SVEN_RS08140 or SVEN_RS07770 or SVEN_RS08135 or SVEN_RS07105 or SVEN_RS09815 or SVEN_RS04390 or SVEN_RS14785 or SVEN_RS30945 or SVEN_RS09090 or SVEN_RS10985 or SVEN_RS02390 or SVEN_RS29170 or SVEN_RS26830 or SVEN_RS30320 or SVEN_RS07245 or SVEN_RS29625 or SVEN_RS24335 or SVEN_RS20315 or SVEN_RS04390 or SVEN_RS10985 or SVEN_RS02390 or SVEN_RS30320 | -
3HAD100: 3-hydroxyacyl-[acyl-carrier-protein] dehydratase (n-C10:0) | (R)-3-Hydroxydecanoyl-[acyl-carrier protein] → trans-Dec-2-enoyl-[acyl-carrier protein] + H2O | cytoplasm | 2.3.1.-, 2.3.1.85, 2.3.1.86 | - | -
EAR100x: enoyl-[acyl-carrier-protein] reductase (NADH) (n-C10:0) | H+ + trans-Dec-2-enoyl-[acyl-carrier protein] + NADH → NAD+ + Decanoyl-ACP (n-C10:0ACP) | cytoplasm | 2.3.1.- | SVEN_RS07100 or SVEN_RS30705 | -
3OAS120: 3-oxoacyl-[acyl-carrier-protein] synthase (n-C12:0) | H+ + Decanoyl-ACP (n-C10:0ACP) + Malonyl-[acyl-carrier protein] → CO2 + acyl carrier protein + 3-Oxododecanoyl-[acyl-carrier protein] | cytoplasm | 2.3.1.86 | SVEN_RS10855 or SVEN_RS30915 or SVEN_RS33660 or SVEN_RS30710 or SVEN_RS10855 or SVEN_RS33655 or SVEN_RS30915 or SVEN_RS29670 or SVEN_RS33660 or SVEN_RS29650 or SVEN_RS30710 | -
3OAR120: 3-oxoacyl-[acyl-carrier-protein] reductase (n-C12:0) | H+ + 3-Oxododecanoyl-[acyl-carrier protein] + NADPH ⇌ NADP+ + (R)-3-Hydroxydodecanoyl-[acyl-carrier protein] | cytoplasm | 1.1.1.100, 2.3.1.-, 2.3.1.85 | SVEN_RS05880 or SVEN_RS07770 or SVEN_RS07105 or SVEN_RS04390 or SVEN_RS30945 or SVEN_RS29680 or SVEN_RS08140 or SVEN_RS07770 or SVEN_RS08135 or SVEN_RS07105 or SVEN_RS09815 or SVEN_RS04390 or SVEN_RS14785 or SVEN_RS30945 or SVEN_RS09090 or SVEN_RS10985 or SVEN_RS02390 or SVEN_RS29170 or SVEN_RS26830 or SVEN_RS30320 or SVEN_RS07245 or SVEN_RS29625 or SVEN_RS24335 or SVEN_RS20315 or SVEN_RS04390 or SVEN_RS10985 or SVEN_RS02390 or SVEN_RS30320 | -
3HAD120: 3-hydroxyacyl-[acyl-carrier-protein] dehydratase (n-C12:0) | (R)-3-Hydroxydodecanoyl-[acyl-carrier protein] → trans-Dodec-2-enoyl-[acyl-carrier protein] + H2O | cytoplasm | 2.3.1.-, 2.3.1.85, 2.3.1.86 | - | -
EAR120x: enoyl-[acyl-carrier-protein] reductase (NADH) (n-C12:0) | trans-Dodec-2-enoyl-[acyl-carrier protein] + H+ + NADH → Dodecanoyl-ACP (n-C12:0ACP) + NAD+ | cytoplasm | 2.3.1.- | SVEN_RS07100 or SVEN_RS30705 | -
3OAS140: 3-oxoacyl-[acyl-carrier-protein] synthase (n-C14:0) | H+ + Malonyl-[acyl-carrier protein] + Dodecanoyl-ACP (n-C12:0ACP) → 3-Oxotetradecanoyl-[acyl-carrier protein] + CO2 + acyl carrier protein | cytoplasm | 2.3.1.86 | SVEN_RS10855 or SVEN_RS30915 or SVEN_RS33660 or SVEN_RS30710 or SVEN_RS10855 or SVEN_RS33655 or SVEN_RS30915 or SVEN_RS29670 or SVEN_RS33660 or SVEN_RS29650 or SVEN_RS30710 | -
3OAR140: 3-oxoacyl-[acyl-carrier-protein] reductase (n-C14:0) | H+ + 3-Oxotetradecanoyl-[acyl-carrier protein] + NADPH ⇌ NADP+ + (R)-3-Hydroxytetradecanoyl-[acyl-carrier protein] | cytoplasm | 1.1.1.100, 2.3.1.-, 2.3.1.85 | SVEN_RS05880 or SVEN_RS07770 or SVEN_RS07105 or SVEN_RS04390 or SVEN_RS30945 or SVEN_RS29680 or SVEN_RS08140 or SVEN_RS07770 or SVEN_RS08135 or SVEN_RS07105 or SVEN_RS09815 or SVEN_RS04390 or SVEN_RS14785 or SVEN_RS30945 or SVEN_RS09090 or SVEN_RS10985 or SVEN_RS02390 or SVEN_RS29170 or SVEN_RS26830 or SVEN_RS30320 or SVEN_RS07245 or SVEN_RS29625 or SVEN_RS24335 or SVEN_RS20315 or SVEN_RS04390 or SVEN_RS10985 or SVEN_RS02390 or SVEN_RS30320 | -
3HAD140: 3-hydroxyacyl-[acyl-carrier-protein] dehydratase (n-C14:0) | (R)-3-Hydroxytetradecanoyl-[acyl-carrier protein] → trans-Tetradec-2-enoyl-[acyl-carrier protein] + H2O | cytoplasm | 2.3.1.-, 2.3.1.85, 2.3.1.86 | - | -
EAR140x: enoyl-[acyl-carrier-protein] reductase (NADH) (n-C14:0) | H+ + trans-Tetradec-2-enoyl-[acyl-carrier protein] + NADH → NAD+ + Myristoyl-ACP (n-C14:0ACP) | cytoplasm | 2.3.1.- | SVEN_RS07100 or SVEN_RS30705 | -
3OAS160: 3-oxoacyl-[acyl-carrier-protein] synthase (n-C16:0) | H+ + Myristoyl-ACP (n-C14:0ACP) + Malonyl-[acyl-carrier protein] → CO2 + 3-Oxohexadecanoyl-[acyl-carrier protein] + acyl carrier protein | cytoplasm | 2.3.1.86 | SVEN_RS10855 or SVEN_RS30915 or SVEN_RS33660 or SVEN_RS30710 or SVEN_RS10855 or SVEN_RS33655 or SVEN_RS30915 or SVEN_RS29670 or SVEN_RS33660 or SVEN_RS29650 or SVEN_RS30710 | -
3OAR160: 3-oxoacyl-[acyl-carrier-protein] reductase (n-C16:0) | NADPH + 3-Oxohexadecanoyl-[acyl-carrier protein] + H+ ⇌ R-3-hydroxypalmitoyl-[acyl-carrier protein] + NADP+ | cytoplasm | 1.1.1.100, 2.3.1.-, 2.3.1.85 | SVEN_RS05880 or SVEN_RS07770 or SVEN_RS07105 or SVEN_RS04390 or SVEN_RS30945 or SVEN_RS29680 or SVEN_RS08140 or SVEN_RS07770 or SVEN_RS08135 or SVEN_RS07105 or SVEN_RS09815 or SVEN_RS04390 or SVEN_RS14785 or SVEN_RS30945 or SVEN_RS09090 or SVEN_RS10985 or SVEN_RS02390 or SVEN_RS29170 or SVEN_RS26830 or SVEN_RS30320 or SVEN_RS07245 or SVEN_RS29625 or SVEN_RS24335 or SVEN_RS20315 or SVEN_RS04390 or SVEN_RS10985 or SVEN_RS02390 or SVEN_RS30320 | -
3HAD160: 3-hydroxyacyl-[acyl-carrier-protein] dehydratase (n-C16:0) | R-3-hydroxypalmitoyl-[acyl-carrier protein] → H2O + trans-Hexadec-2-enoyl-[acyl-carrier protein] | cytoplasm | 2.3.1.-, 2.3.1.85, 2.3.1.86 | - | -
EAR160x: enoyl-[acyl-carrier-protein] reductase (NADH) (n-C16:0) | NADH + trans-Hexadec-2-enoyl-[acyl-carrier protein] + H+ → NAD+ + Palmitoyl-ACP (n-C16:0ACP) | cytoplasm | 1.3.1.9 | SVEN_RS07100 or SVEN_RS30705 | -
3OAS180: 3-oxoacyl-[acyl-carrier-protein] synthase (n-C18:0) | H+ + Malonyl-[acyl-carrier protein] + Palmitoyl-ACP (n-C16:0ACP) → 3-Oxooctadecanoyl-[acyl-carrier protein] + CO2 + acyl carrier protein | cytoplasm | 2.3.1.41 | SVEN_RS10855 or SVEN_RS30915 or SVEN_RS33660 or SVEN_RS30710 or SVEN_RS10855 or SVEN_RS33655 or SVEN_RS30915 or SVEN_RS29670 or SVEN_RS33660 or SVEN_RS29650 or SVEN_RS30710 | -
3OAR180: 3-oxoacyl-[acyl-carrier-protein] reductase (n-C18:0) | 3-Oxooctadecanoyl-[acyl-carrier protein] + NADPH + H+ ⇌ NADP+ + (R)-3-Hydroxyoctadecanoyl-[acyl-carrier protein] | cytoplasm | 1.1.1.100 | SVEN_RS05880 or SVEN_RS07770 or SVEN_RS07105 or SVEN_RS04390 or SVEN_RS30945 or SVEN_RS29680 or SVEN_RS08140 or SVEN_RS07770 or SVEN_RS08135 or SVEN_RS07105 or SVEN_RS09815 or SVEN_RS04390 or SVEN_RS14785 or SVEN_RS30945 or SVEN_RS09090 or SVEN_RS10985 or SVEN_RS02390 or SVEN_RS29170 or SVEN_RS26830 or SVEN_RS30320 or SVEN_RS07245 or SVEN_RS29625 or SVEN_RS24335 or SVEN_RS20315 or SVEN_RS04390 or SVEN_RS10985 or SVEN_RS02390 or SVEN_RS30320 | -
EAR160y: enoyl-[acyl-carrier-protein] reductase (NADPH) (n-C16:0) | H+ + NADPH + trans-Hexadec-2-enoyl-[acyl-carrier protein] → Palmitoyl-ACP (n-C16:0ACP) + NADP+ | cytoplasm | 1.3.1.10 | SVEN_RS07100 or SVEN_RS30705 | -
EAR140y: enoyl-[acyl-carrier-protein] reductase (NADPH) (n-C14:0) | H+ + trans-Tetradec-2-enoyl-[acyl-carrier protein] + NADPH → NADP+ + Myristoyl-ACP (n-C14:0ACP) | cytoplasm | 2.3.1.86 | SVEN_RS07100 or SVEN_RS30705 | -
EAR120y: enoyl-[acyl-carrier-protein] reductase (NADPH) (n-C12:0) | H+ + trans-Dodec-2-enoyl-[acyl-carrier protein] + NADPH → Dodecanoyl-ACP (n-C12:0ACP) + NADP+ | cytoplasm | 2.3.1.86 | SVEN_RS07100 or SVEN_RS30705 | -